AGORA 1.03 Veillonella sp. 3_1_44: Phenylalanine metabolism
Organism: Veillonella sp. 3_1_44
11 reactions and 10 genes.

reaction | equation | compartment | EC | gene rule | PMID
3-deoxy-D-arabino-heptulosonate 7-phosphate synthetase | D-Erythrose 4-phosphate + H2O + Phosphoenolpyruvate → 2-Dehydro-3-deoxy-D-arabino-heptonate 7-phosphate + phosphate | cytosol | 2.5.1.54 | 457416.3.peg.1040 | -
3-dehydroquinate synthase | 2-Dehydro-3-deoxy-D-arabino-heptonate 7-phosphate → 3-Dehydroquinate + phosphate | cytosol | 4.2.3.4 | 457416.3.peg.1039 | -
3-dehydroquinate dehydratase, irreversible | 3-Dehydroquinate → 3-Dehydroshikimate + H2O | cytosol | 4.2.1.10 | 457416.3.peg.1033 | -
shikimate dehydrogenase | 3-Dehydroshikimate + H+ + NADPH ⇌ NADP+ + Shikimate | cytosol | 1.1.1.25, 1.1.1.282 | 457416.3.peg.1035 | -
shikimate kinase | ATP + Shikimate → ADP + H+ + Shikimate 5-phosphate | cytosol | 2.7.1.71 | 457416.3.peg.1035 or 457416.3.peg.182 | -
3-phosphoshikimate 1-carboxyvinyltransferase | Phosphoenolpyruvate + Shikimate 5-phosphate ⇌ 5-O-(1-Carboxyvinyl)-3-phosphoshikimate + phosphate | cytosol | 2.5.1.19 | 457416.3.peg.1038 | -
chorismate synthase | 5-O-(1-Carboxyvinyl)-3-phosphoshikimate → chorismate + phosphate | cytosol | 4.2.3.5 | 457416.3.peg.1037 | -
chorismate mutase | chorismate → Prephenate | cytosol | 5.4.99.5 | 457416.3.peg.1036 or 457416.3.peg.182 | -
L-arogenate:2-oxoglutarate aminotransferase | L-Arogenate + Oxaloacetate ⇌ L-aspartate(1-) + Prephenate | cytosol | - | 457416.3.peg.1351 or 457416.3.peg.493 | -
prephenate dehydratase | H+ + Prephenate → CO2 + H2O + keto-phenylpyruvate | cytosol | 4.2.1.51, 4.2.1.91 | 457416.3.peg.1036 | -
Phenylalanine Transaminase | 2-Oxoglutarate + L-phenylalanine ⇌ L-glutamate(1-) + keto-phenylpyruvate | cytosol | 2.6.1.1, 2.6.1.5, 2.6.1.57 | 457416.3.peg.1351 | -